One subsystem of bg11-EX_photon_e:478.046-control_6h_30Context_Model (extrevaro/e-merlin), a genome-scale metabolic model of an organism or community that the file does not name: 23 reactions and 2 genes.
The model file names no subsystems; reactions are grouped by the subsystem or pathway that their identifiers have in BiGG, VMH, KEGG or MetaCyc, so a group may be only a fragment of its pathway.

reaction | equation | compartment | EC | gene rule | PMID
UDPgalactose 1,2-diacylglycerol 3-beta-D-galactosyltransferase (n-C16 0) | UDPgalactose + 1,2-Diacyl-sn-glycerol (dihexadecanoyl, n-C16:0) => H+ + 1,2-Diacyl-3-beta-D-galactosyl-sn-glycerol (n-C16) + UDP C9H11N2O12P2 | cytosol | - | SGL_RS09310 | -
Digalactosyldiacylglycerol synthase (n-C16 0) | UDPgalactose + 1,2-Diacyl-3-beta-D-galactosyl-sn-glycerol (n-C16) => Digalactosyl-diacylglycerol(n-C16) + UDP C9H11N2O12P2 | cytosol | - | SGL_RS09310 | -
UDPgalactose 1,2-diacylglycerol 3-beta-D-galactosyltransferase (n-C16 1) | UDPgalactose + 1,2-Diacyl-sn-glycerol (dihexadec-9-enoyl, n-C16:1) => H+ + UDP C9H11N2O12P2 + 1,2-Diacyl-3-beta-D-galactosyl-sn-glycerol (n-C16 1) | cytosol | - | SGL_RS09310 | -
Digalactosyldiacylglycerol synthase (n-C16 1) | UDPgalactose + 1,2-Diacyl-3-beta-D-galactosyl-sn-glycerol (n-C16 1) => Digalactosyl-diacylglycerol(n-C16 1) + UDP C9H11N2O12P2 | cytosol | - | SGL_RS09310 | -
UDPgalactose 1,2-diacylglycerol 3-beta-D-galactosyltransferase (n-C18 0) | UDPgalactose + 1,2-Diacyl-sn-glycerol (dioctadecanoyl, n-C18:0) => H+ + 1,2-Diacyl-3-beta-D-galactosyl-sn-glycerol (n-C18 0) + UDP C9H11N2O12P2 | cytosol | - | SGL_RS09310 | -
Digalactosyldiacylglycerol synthase (n-C18 0) | 1,2-Diacyl-3-beta-D-galactosyl-sn-glycerol (n-C18 0) + UDPgalactose => Digalactosyl-diacylglycerol(n-C18 0) + UDP C9H11N2O12P2 | cytosol | - | SGL_RS09310 | -
UDPgalactose 1,2-diacylglycerol 3-beta-D-galactosyltransferase (n-C18 1) | UDPgalactose + 1,2-Diacyl-sn-glycerol (dioctadec-11-enoyl, n-C18:1) => H+ + 1,2-Diacyl-3-beta-D-galactosyl-sn-glycerol (n-C18 1) + UDP C9H11N2O12P2 | cytosol | - | SGL_RS09310 | -
Digalactosyldiacylglycerol synthase (n-C18 1) | 1,2-Diacyl-3-beta-D-galactosyl-sn-glycerol (n-C18 1) + UDPgalactose => Digalactosyl-diacylglycerol(n-C18 1) + UDP C9H11N2O12P2 | cytosol | - | SGL_RS09310 | -
Phosphatidate phosphatase (n-C18 1) | H2O + 1,2-dioctadec-9-enoyl-sn-glycerol 3-phosphate => Phosphate + 1,2-Diacyl-sn-glycerol (dioctadec-9-enoyl, n-C18 1) | cytosol | - | SGL_RS14980 | -
UDPgalactose 1,2-diacylglycerol 3-beta-D-galactosyltransferase (n-C18 1) | UDPgalactose + 1,2-Diacyl-sn-glycerol (dioctadec-9-enoyl, n-C18 1) => H+ + 1,2-Diacyl-3-beta-D-galactosyl-sn-glycerol (n-C18 1) + UDP C9H11N2O12P2 | cytosol | - | SGL_RS09310 | -
Digalactosyldiacylglycerol synthase (n-C18 1) | 1,2-Diacyl-3-beta-D-galactosyl-sn-glycerol (n-C18 1) + UDPgalactose => Digalactosyl-diacylglycerol(n-C18 1) + UDP C9H11N2O12P2 | cytosol | - | SGL_RS09310 | -
Phosphatidate phosphatase (n-C18 2) | H2O + 1,2-dioctadec-9-12-dienoyl-sn-glycerol 3-phosphate => Phosphate + 1,2-Diacyl-sn-glycerol (dioctadec-9-12-dienoyl, n-C18 2) | cytosol | - | SGL_RS14980 | -
UDPgalactose 1,2-diacylglycerol 3-beta-D-galactosyltransferase (n-C18 2) | UDPgalactose + 1,2-Diacyl-sn-glycerol (dioctadec-9-12-dienoyl, n-C18 2) => H+ + 1,2-Diacyl-3-beta-D-galactosyl-sn-glycerol (n-C18 2) + UDP C9H11N2O12P2 | cytosol | - | SGL_RS09310 | -
Digalactosyldiacylglycerol synthase (n-C18 2) | 1,2-Diacyl-3-beta-D-galactosyl-sn-glycerol (n-C18 2) + UDPgalactose => Digalactosyl-diacylglycerol(n-C18 2) + UDP C9H11N2O12P2 | cytosol | - | SGL_RS09310 | -
Phosphatidate phosphatase (n-C18 3) | H2O + 1,2-dioctadec-6-9-12-trienoyl-sn-glycerol 3-phosphate => Phosphate + 1,2-Diacyl-sn-glycerol (dioctadec-6-9-12-trienoyl, n-C18 3) | cytosol | - | SGL_RS14980 | -
UDPgalactose 1,2-diacylglycerol 3-beta-D-galactosyltransferase (n-C18 3) | UDPgalactose + 1,2-Diacyl-sn-glycerol (dioctadec-6-9-12-trienoyl, n-C18 3) => H+ + 1,2-Diacyl-3-beta-D-galactosyl-sn-glycerol (n-C18 3) + UDP C9H11N2O12P2 | cytosol | - | SGL_RS09310 | -
Digalactosyldiacylglycerol synthase (n-C18 3) | 1,2-Diacyl-3-beta-D-galactosyl-sn-glycerol (n-C18 3) + UDPgalactose => Digalactosyl-diacylglycerol(n-C18 3) + UDP C9H11N2O12P2 | cytosol | - | SGL_RS09310 | -
Phosphatidate phosphatase (n-C18 3) | H2O + 1,2-dioctadec-9-12-15-trienoyl-sn-glycerol 3-phosphate => Phosphate + 1,2-Diacyl-sn-glycerol (dioctadec-9-12-15-trienoyl, n-C18 3) | cytosol | - | SGL_RS14980 | -
UDPgalactose 1,2-diacylglycerol 3-beta-D-galactosyltransferase (n-C18 3) | UDPgalactose + 1,2-Diacyl-sn-glycerol (dioctadec-9-12-15-trienoyl, n-C18 3) => H+ + 1,2-Diacyl-3-beta-D-galactosyl-sn-glycerol (n-C18 3) + UDP C9H11N2O12P2 | cytosol | - | SGL_RS09310 | -
Digalactosyldiacylglycerol synthase (n-C18 3) | 1,2-Diacyl-3-beta-D-galactosyl-sn-glycerol (n-C18 3) + UDPgalactose => Digalactosyl-diacylglycerol(n-C18 3) + UDP C9H11N2O12P2 | cytosol | - | SGL_RS09310 | -
Phosphatidate phosphatase (n-C18 4) | H2O + 1,2-dioctadec-6-9-12-15-tetraenoyl-sn-glycerol 3-phosphate => Phosphate + 1,2-Diacyl-sn-glycerol (dioctadec-6-9-12-15-tetraenoyl, n-C18 4) | cytosol | - | SGL_RS14980 | -
UDPgalactose 1,2-diacylglycerol 3-beta-D-galactosyltransferase (n-C18 4) | UDPgalactose + 1,2-Diacyl-sn-glycerol (dioctadec-6-9-12-15-tetraenoyl, n-C18 4) => H+ + 1,2-Diacyl-3-beta-D-galactosyl-sn-glycerol (n-C18 4) + UDP C9H11N2O12P2 | cytosol | - | SGL_RS09310 | -
Digalactosyldiacylglycerol synthase (n-C18 4) | 1,2-Diacyl-3-beta-D-galactosyl-sn-glycerol (n-C18 4) + UDPgalactose => Digalactosyl-diacylglycerol(n-C18 4) + UDP C9H11N2O12P2 | cytosol | - | SGL_RS09310 | -

Genes: SGL_RS09310, SGL_RS14980

Subsystem: Galactolipids metabolism